One subsystem of SRR9274807.asm1 (Gibbons-Lab/2021_microbiome_course_data), a genome-scale metabolic model of an organism or community that the file does not name: 15 reactions and 15 genes.
The model file names no subsystems; reactions are grouped by the subsystem or pathway that their identifiers have in BiGG, VMH, KEGG or MetaCyc, so a group may be only a fragment of its pathway.

reaction | equation | compartment | EC | gene rule | PMID
Adenylate kinase (Inorganic triphosphate) | AMP + Inorganic triphosphate <-> ADP + Diphosphate | cytosol | 2.7.4.3 | k141_17_48 | -
Adenylate kinase (Inorganic triphosphate) | AMP + Inorganic triphosphate <-> ADP + Diphosphate | cytosol | - | k141_17_48 | -
ADPribose diphosphatase | ADPribose + H2O -> AMP + Alpha-D-Ribose 5-phosphate + 2 H+ | cytosol | - | k141_53_26 | -
NCAIR synthetase and NCAIR mutase | 5-amino-1-(5-phospho-D-ribosyl)imidazole + ATP + Bicarbonate -> 5-amino-1-(5-phospho-D-ribosyl)imidazole-4-carboxylate + ADP + H+ + Phosphate | cytosol | - | k141_8_136 and k141_8_137 | -
Aspartate carbamoyltransferase | L-Aspartate + Carbamoyl phosphate -> N-Carbamoyl-L-aspartate + H+ + Phosphate | cytosol | - | k141_26_9 | -
ATP pyridoxal 5'-phosphotransferase | ATP + Pyridoxamine -> ADP + Pyridoxamine 5'-phosphate + H+ | cytosol | - | k141_13_18 | -
CTP synthase  NH3 | ATP + Ammonium + UTP -> ADP + CTP + 2 H+ + Phosphate | cytosol | 6.3.4.2 | k141_48_96 | -
Cytidylate kinase (dCMP,dGTP) | Cytidine + DGTP <-> CMP + DGDP + H+ | cytosol | - | - | -
Dihydoorotic acid dehydrogenase NAD | (S)-Dihydroorotate + NAD+ -> H+ + NADH + Orotate | cytosol | - | k141_26_4 and k141_26_5 | -
Deoxyribokinase | ATP + Deoxyribose -> 2-Deoxy-D-ribose 5-phosphate + ADP + H+ | cytosol | - | k141_24_16 | -
Glutamyl-tRNA synthetase | ATP + L-Glutamate + TRNA (Glu) -> AMP + L-Glutamyl-tRNA(Glu) + Diphosphate | cytosol | - | k141_65_71 | -
5-Methylcytosine aminohydrolase | 5-Methylcytosine + H2O + H+ -> Ammonium + Thymine | cytosol | 3.5.4.1 | k141_14_6 or k141_67_10 | -
NAD kinase dTTP | DTTP + NAD+ <-> DTDP + NADP+ + H+ | cytosol | - | k141_8_49 | -
Purine-nucleoside phosphorylase (Xanthosine) | Phosphate + Xanthosine <-> Alpha-D-Ribose 1-phosphate + Xanthine | cytosol | - | - | -
ITP cytidine 5'-phosphotransferase | Cytidine + ITP -> CMP + IDP + H+ | cytosol | - | k141_7_22 | -

Subsystem: Nucleotide Metabolism